Pentose and glucuronate interconversions in Pseudomonas fluorescens
Subsystem of Pseudomonas_fluorescens_SBW25_SEED_model (auz107/DS_Lab), a genome-scale metabolic model of Pseudomonas fluorescens. It holds 6 reactions and 10 genes.
The model file names no subsystems; reactions are grouped by the subsystem or pathway that their identifiers have in BiGG, VMH, KEGG or MetaCyc, so a group may be only a fragment of its pathway.

reaction | equation | compartment | EC | gene rule | PMID
rxn00196_c0: 2,5-dioxopentanoate:NADP+ 5-oxidoreductase | 2,5-Dioxopentanoate + NADP + H2O -> 2 H+ + 2-Oxoglutarate + NADPH | cytosol_0 | 1.2.1.26 | kb|g.392.peg.2946 or kb|g.392.peg.390 | -
rxn01044_c0: D-Xylose ketol-isomerase | Xylose <-> D-Lyxulose | cytosol_0 | 5.3.1.5 | kb|g.392.peg.1858 | -
rxn01199_c0: ATP:D-xylulose 5-phosphotransferase | ATP + D-Lyxulose <-> D-Xylulose5-phosphate + ADP | cytosol_0 | 2.7.1.17 | kb|g.392.peg.2857 or kb|g.392.peg.3287 or kb|g.392.peg.2672 | -
rxn01385_c0: Xylitol:NAD+ 2-oxidoreductase (D-xylulose-forming) | NAD + Xylitol <-> H+ + D-Lyxulose + NADH | cytosol_0 | 1.1.1.9 | kb|g.392.peg.3033 | -
rxn00213_c0: UTP:alpha-D-glucose-1-phosphate uridylyltransferase | Glucose-1-phosphate + UTP <-> UDP-glucose + PPi | cytosol_0 | 2.7.7.9 | kb|g.392.peg.2430 | -
rxn00211_c0: UDPglucose:NAD+ oxidoreductase | H2O + UDP-glucose + 2 NAD <-> 3 H+ + 2 NADH + UDPglucuronate | cytosol_0 | 1.1.1.22 | kb|g.392.peg.3198 or kb|g.392.peg.2508 | -